Sulfur metabolism in Moraxella catarrhalis BBH18
Subsystem of 1236608.7 (emmamglass/PATHGENN), a genome-scale metabolic model of Moraxella catarrhalis BBH18. It holds 4 reactions and 5 genes.
The model file names no subsystems; reactions are grouped by the subsystem or pathway that their identifiers have in BiGG, VMH, KEGG or MetaCyc, so a group may be only a fragment of its pathway.
Gene identifiers with a prefix, such as tvi:Thivi_1726, appear to be sequence matches in KEGG and can belong to other species.

1. hydrogen-sulfide:flavocytochrome c oxidoreductase (rxn16341_c), EC 1.8.2.3
   2 Cytochrome c3+ + H2S ⇌ S + H+ + 2 Cytochrome c2+  (cytosol)
   Genes: tvi:Thivi_1726

2. alkanesulfonate, reduced-FMN:oxygen oxidoreductase (rxn07204_c), EC 1.14.14.5
   Alkanesulfonate + FMNH2 + O2 ⇌ H2O + FMN + Sulfite + RCHO  (cytosol)
   Genes: pam:PANA_1376

3. thiosulfate:cyanide sulfurtranserase (rxn01416_c), EC 2.8.1.1
   HCN + H2S2O3 ⇌ Thiocyanate + H+ + Sulfite  (cytosol)
   Genes: svo:SVI_0091

4. Phosphoadenylyl-Sulfate Reductase (Thioredoxin) (rxn33736_c), EC 1.8.4.8
   3-phosphoadenylylsulfate + trdrd ⇌ Adenosine 3-5-bisphosphate + H+ + Sulfite + trdox  (cytosol)
   Genes: mct:MCR_0095 or tsl:A3L11_09775